GCA_042849935.1 (dienerlab/2026_strain_course): NAD salvage pathway I (PNC VI cycle)
Organism: an organism or community that the file does not name
4 reactions and 2 genes.

- ATP + NH3 + Deamido-NAD => PPi + 2 H+ + NAD + AMP in the cytosol. deamido-NAD+:ammonia ligase (AMP-forming) (EC 6.3.5.1), encoded by BAABZL010000001_1_3695. KEGG R00189; MetaNetX MNXR101897.
- H2O + ATP + L-Glutamine + Deamido-NAD => PPi + 2 H+ + NAD + L-Glutamate + AMP in the cytosol. Deamido-NAD+:L-glutamine amido-ligase (AMP-forming) (EC 6.3.5.1), encoded by BAABZL010000001_1_3695. KEGG R00257; MetaNetX MNXR97678.
- PRPP + Niacin => PPi + Nicotinate ribonucleotide in the cytosol. Nicotinate D-ribonucleotide:diphosphate phosphoribosyltransferase (EC 6.3.4.21), encoded by BAABZL010000001_1_2371.
- H2O + ATP + PRPP + Niacin => PPi + Phosphate + H+ + ADP + Nicotinate ribonucleotide in the cytosol. nicotinic acid mononucleotide pyrophosphorylase (EC 6.3.4.21), encoded by BAABZL010000001_1_2371. KEGG R01724; MetaNetX MNXR101909.

Genes: BAABZL010000001_1_3695, BAABZL010000001_1_2371